A KEGG organism pathway
Organism: Rhizobium sp. BT03 (Prokaryotes > Bacteria > Alphaproteobacteria > Rhizobium)
Genes are placed on KEGG's reference pathway by orthology. The organism may not use every step.
Only part of this genome's gene assignments is listed here.

Reactions
- Acetyl-CoA <=> Acetoacetyl-CoA. 2 Acetyl-CoA <=> CoA + Acetoacetyl-CoA (R00238, EC 2.3.1.9). Catalysed by acetyl-CoA C-acetyltransferase: QMO80_002751.
- Succinate <=> Fumarate. Quinone + Succinate <=> Hydroquinone + Fumarate (R02164, EC 1.3.5.1). Catalysed by succinate dehydrogenase flavoprotein subunit: sdhA (QMO80_002903); succinate dehydrogenase cytochrome b subunit: sdhC (QMO80_002901); succinate dehydrogenase membrane anchor subunit: sdhD (QMO80_002902).
- Pyruvate => (S)-2-Acetolactate. (S)-2-Acetolactate + CO2 <=> 2 Pyruvate (R00226, EC 2.2.1.6). Catalysed by acetolactate synthase I/III small subunit: ilvN (QMO80_004107).
- Butanoyl-CoA => Crotonoyl-CoA. Butanoyl-CoA + FAD <=> FADH2 + Crotonoyl-CoA (R01175, EC 1.3.8.1). Catalysed by butyryl-CoA dehydrogenase: QMO80_005979.
- Crotonoyl-CoA <=> (S)-3-Hydroxybutanoyl-CoA. (S)-3-Hydroxybutanoyl-CoA <=> Crotonoyl-CoA + H2O (R03026, EC 4.2.1.17). Catalysed by enoyl-CoA hydratase: QMO80_002219.
- (R)-3-Hydroxybutanoyl-CoA <=> Poly-beta-hydroxybutyrate. n (R)-3-Hydroxybutanoyl-CoA <=> Poly-beta-hydroxybutyrate + n CoA (R04254, EC 2.3.1.304). Catalysed by poly[(R)-3-hydroxyalkanoate] polymerase subunit PhaC: phaC (QMO80_000674).
- Poly-beta-hydroxybutyrate <=> (R)-3-((R)-3-Hydroxybutanoyloxy)butanoate. Poly-beta-hydroxybutyrate + H2O <=> Poly[(R)-3-hydroxybutanoate]x + (R)-3-((R)-3-Hydroxybutanoyloxy)butanoate (R05118, EC 3.1.1.75). Catalysed by poly(3-hydroxybutyrate) depolymerase: phaZ (QMO80_002624).
- Maleic acid <=> Fumarate (R01087, EC 5.2.1.1). Catalysed by maleate isomerase: eutA (QMO80_004717).

The pathway described above: Butanoate metabolism - Rhizobium sp. BT03
KEGG pathway rhiz00650
Class: Metabolism > Carbohydrate metabolism
